Pentose and glucuronate interconversions in Acinetobacter baumannii AB 908 13
Subsystem of AGORA2 Acinetobacter baumannii AB 908 13, a genome-scale metabolic model of Acinetobacter baumannii AB 908 13, version 2.01. It holds 4 reactions and 7 genes.

1. 2,5-dioxopentanoate:NADP+ 5-oxidoreductase, EC 1.2.1.3, 1.2.1.26
   2,5-Dioxopentanoate + H2O + NADP+ <-> 2-Oxoglutarate + 2 H+ + NADPH  (cytosol)
   Genes: B763_RS0108595 or B763_RS0103170 or B763_RS0118195 or B763_RS0117255

2. arabinose-5-phosphate isomerase, EC 5.3.1.13
   D-ribulose 5-phosphate(2-) <-> D-Arabinose 5-phosphate  (cytosol)
   Genes: B763_RS0100375

3. L-ribulose-5-phosphate 3-epimerase, EC 5.1.3.22, 5.-.-.-
   L-Ribulose 5-phosphate <-> L-Xylulose 5-phosphate  (cytosol)
   Genes: 1221267.3.2867_38.peg

4. D-Xylonate hydro-lyase, EC 4.2.1.82
   D-Xylonate -> 2-Dehydro-3-deoxy-D-xylonate + H2O  (cytosol)
   Genes: B763_RS0110460